S51_minglc_871_04-11-2021 (andreas-wagner-uzh/community-assembly-2022): Reactions with no subsystem (part 1 of 3)
Organism: an organism or community that the file does not name
752 reactions.

1. ijo1366_ECOLI_1233_NTD8pp
   H2O + dGMP -> Phosphate + Deoxyguanosine  (periplasm)

2. ijo1366_ECOLI_1177_FEROpp
   O2 + 4 Fe2+ + 4 H+ -> 2 H2O + 4 fe3  (periplasm)

3. ijo1366_ECOLI_1274_PEAMNOpp
   H2O + O2 + peamn -> h2o2 + pacald + nh4  (periplasm)

4. ijo1366_ECOLI_1251_GLUNpp
   H2O + gln-L -> glu-L + nh4  (periplasm)

5. ijo1366_ECOLI_1232_NTD3pp
   H2O + dcmp -> Phosphate + dcyt  (periplasm)

6. ijo1366_ECOLI_1308_PLIPA1E180pp
   H2O + pe180 -> 2agpe180 + H+ + ocdca  (periplasm)

7. ijo1366_ECOLI_1252_G2PPpp
   H2O + glyc2p -> Phosphate + glyc  (periplasm)

8. ijo1366_ECOLI_1169_CLPNS140pp
   2 pg140 <-> glyc + clpn140  (periplasm)

9. ijo1366_ECOLI_1170_CLPNS141pp
   2 pg141 <-> glyc + clpn141  (periplasm)

10. ijo1366_ECOLI_1173_CLPNS180pp
   2 pg180 <-> glyc + clpn180  (periplasm)

11. ijo1366_ECOLI_1168_CLPNS120pp
   2 pg120 <-> glyc + clpn120  (periplasm)

12. ijo1366_ECOLI_1174_CLPNS181pp
   2 pg181 <-> glyc + clpn181  (periplasm)

13. ijo1366_ECOLI_1172_CLPNS161pp
   2 pg161 <-> glyc + clpn161  (periplasm)

14. ijo1366_ECOLI_1171_CLPNS160pp
   2 pg160 <-> glyc + clpn160  (periplasm)

15. ijo1366_ECOLI_1222_CLPNH160pp
   H2O + clpn160 -> H+ + pa160 + pg160  (periplasm)

16. ijo1366_ECOLI_1285_PAPA160pp
   H2O + pa160 -> 12dgr160 + Phosphate  (periplasm)

17. ijo1366_ECOLI_1286_PLIPA2A160pp
   H2O + pa160 -> 1hdecg3p + H+ + hdca  (periplasm)

18. ijo1366_ECOLI_1196_LPLIPAL1A160pp
   1hdecg3p + H2O -> H+ + glyc3p + hdca  (periplasm)

19. ijo1366_ECOLI_1287_PLIPA1A160pp
   H2O + pa160 -> 2hdecg3p + hdca  (periplasm)

20. ijo1366_ECOLI_1317_PLIPA2G160pp
   H2O + pg160 -> 1agpg160 + H+ + hdca  (periplasm)

21. ijo1366_ECOLI_1190_LPLIPAL1G160pp
   1agpg160 + H2O -> H+ + hdca + g3pg  (periplasm)

22. ijo1366_ECOLI_1245_GPDDA4pp
   H2O + g3pg -> H+ + glyc3p + glyc  (periplasm)

23. ijo1366_ECOLI_1318_PLIPA1G160pp
   H2O + pg160 -> 2agpg160 + H+ + hdca  (periplasm)

24. E. coli biomass objective function (iJO1366) - WT - with 53.95 GAM estimate
   0.000223 2-Demethylmenaquinol 8 [cytosol] + 2.5e-05 [2Fe-2S] iron-sulfur cluster [cytosol] + 0.000248 [4Fe-4S] iron-sulfur cluster [cytosol] + 48.7529 H2O [cytosol] + 54.12 ATP [cytosol] + 0.001787 NAD [cytosol] + 4.5e-05 NADH [cytosol] + 0.000335 NADPH [cytosol] + 0.000112 NADP [cytosol] + 0.000168 CoA [cytosol] + 0.000223 FAD [cytosol] + 0.000223 Pyridoxal phosphate [cytosol] + 0.000223 S-Adenosyl-L-methionine [cytosol] + 0.006388 Fe2+ [cytosol] + 0.000279 Acetyl-CoA [cytosol] + 0.255712 L-Glutamate [cytosol] + 0.000223 Heme [cytosol] + 0.000658 Manganese [cytosol] + 0.595297 Glycine [cytosol] + 0.000324 Zn2+ [cytosol] + 0.499149 L-Alanine [cytosol] + 0.209121 GTP [cytosol] + 0.333448 L-Lysine [cytosol] + 0.234232 L-Aspartate [cytosol] + 0.000223 GSH [cytosol] + 0.004126 Sulfate [cytosol] + 0.28742 L-Arginine [cytosol] + 0.129799 CTP [cytosol] + 0.255712 L-Glutamine [cytosol] + 0.209684 L-Serine [cytosol] + 0.000223 TPP [cytosol] + 0.149336 L-Methionine [cytosol] + 0.140101 UTP [cytosol] + 0.004952 Ca2+ [cytosol] + 0.055234 L-Tryptophan [cytosol] + 0.180021 L-Phenylalanine [cytosol] + 0.133993 L-Tyrosine [cytosol] + 3.1e-05 Malonyl-CoA [cytosol] + 9.8e-05 Succinyl-CoA [cytosol] + 0.088988 L-Cysteine [cytosol] + 0.000223 Tetrahydrofolate [cytosol] + 2e-06 btn [cytosol] + 0.437778 L-Leucine [cytosol] + 0.024805 dATP [cytosol] + 0.03327 Putrescine [cytosol] + 0.092056 L-Histidine [cytosol] + 0.000223 5-10-Methylenetetrahydrofolate [cytosol] + 0.214798 L-Proline [cytosol] + 0.234232 L-Asparagine [cytosol] + 2.4e-05 Co2+ [cytosol] + 0.154187 glycogen [cytosol] + 0.411184 L-Valine [cytosol] + 0.246506 L-Threonine [cytosol] + 0.000223 adocbl [cytosol] + 0.000223 10-Formyltetrahydrofolate [cytosol] + 0.18569 K+ [cytosol] + 0.000223 chor [cytosol] + 0.000223 Riboflavin [cytosol] + 0.025612 dGTP [cytosol] + 0.000307 ni2 [cytosol] + 0.008253 Mg [cytosol] + 0.006744 Spermidine [cytosol] + 0.000223 QH2 [cytosol] + 0.282306 L-Isoleucine [cytosol] + 0.000223 5mthf [cytosol] + 0.025612 dCTP [cytosol] + 0.024805 TTP [cytosol] + 0.004952 cl [cytosol] + 0.000223 Siroheme [cytosol] + 0.012379 NH3 [cytosol] + 5.5e-05 udcpdp [cytosol] + 0.000223 Menaquinol [cytosol] + 7e-06 Molybdate [cytosol] + 0.000116 Bis-molybdopterin guanine dinucleotide [cytosol] + 0.002944 clpn160 [periplasm] + 0.00229 clpn161 [periplasm] + 0.00118 clpn181 [periplasm] + 0.008151 colipa [extracellular space] + 0.000674 cu2 [cytosol] + 0.000223 Enterochelin [cytosol] + 0.007428 fe3 [cytosol] + 0.000223 Heme O C49H56FeN4O5 [cytosol] + 3e-06 Lipoate (protein bound) [cytosol] + 7e-06 Molybdopterin cytosine dinucleotide [cytosol] + 7e-06 Molybdopterin guanine dinucleotide [cytosol] + 0.001345 murein3p3p [periplasm] + 0.000605 murein3px4p [periplasm] + 0.005381 murein4p4p [periplasm] + 0.005448 murein4px4p [periplasm] + 0.000673 murein4px4px4p [periplasm] + 0.012366 Phosphatidylethanolamine (dihexadecanoyl, n-C16:0) [cytosol] + 0.031798 pe160 [periplasm] + 0.009618 Phosphatidylethanolamine (dihexadec-9enoyl, n-C16:1) [cytosol] + 0.024732 pe161 [periplasm] + 0.004957 Phosphatidylethanolamine (dioctadec-11-enoyl, n-C18:1) [cytosol] + 0.012747 pe181 [periplasm] + 0.005707 Phosphatidylglycerol (dihexadecanoyl, n-C16:0) [cytosol] + 0.004892 pg160 [periplasm] + 0.004439 Phosphatidylglycerol (dihexadec-9-enoyl, n-C16:1) [cytosol] + 0.003805 pg161 [periplasm] + 0.002288 Phosphatidylglycerol (dioctadec-11-enoyl, n-C18:1) [cytosol] + 0.001961 pg181 [periplasm] -> 53.95 ADP [cytosol] + 53.9459 Phosphate [cytosol] + 0.749831 PPi [cytosol] + 53.95 H+ [cytosol]

25. ijo1366_ECOLI_1223_CLPNH161pp
   H2O + clpn161 -> H+ + pa161 + pg161  (periplasm)

26. ijo1366_ECOLI_1288_PAPA161pp
   H2O + pa161 -> 12dgr161 + Phosphate  (periplasm)

27. ijo1366_ECOLI_1290_PLIPA1A161pp
   H2O + pa161 -> 2hdec9eg3p + hdcea  (periplasm)

28. ijo1366_ECOLI_1289_PLIPA2A161pp
   H2O + pa161 -> 1hdec9eg3p + H+ + hdcea  (periplasm)

29. ijo1366_ECOLI_1195_LPLIPAL1A161pp
   1hdec9eg3p + H2O -> H+ + glyc3p + hdcea  (periplasm)

30. ijo1366_ECOLI_1320_PLIPA1G161pp
   H2O + pg161 -> 2agpg161 + H+ + hdcea  (periplasm)

31. ijo1366_ECOLI_1319_PLIPA2G161pp
   H2O + pg161 -> 1agpg161 + H+ + hdcea  (periplasm)

32. ijo1366_ECOLI_1191_LPLIPAL1G161pp
   1agpg161 + H2O -> H+ + g3pg + hdcea  (periplasm)

33. ijo1366_ECOLI_1225_CLPNH181pp
   H2O + clpn181 -> H+ + pa181 + pg181  (periplasm)

34. ijo1366_ECOLI_1294_PAPA181pp
   H2O + pa181 -> 12dgr181 + Phosphate  (periplasm)

35. ijo1366_ECOLI_1295_PLIPA2A181pp
   H2O + pa181 -> 1odec11eg3p + H+ + ocdcea  (periplasm)

36. ijo1366_ECOLI_1197_LPLIPAL1A181pp
   1odec11eg3p + H2O -> H+ + glyc3p + ocdcea  (periplasm)

37. ijo1366_ECOLI_1296_PLIPA1A181pp
   H2O + pa181 -> 2odec11eg3p + ocdcea  (periplasm)

38. ijo1366_ECOLI_1324_PLIPA1G181pp
   H2O + pg181 -> 2agpg181 + H+ + ocdcea  (periplasm)

39. ijo1366_ECOLI_1323_PLIPA2G181pp
   H2O + pg181 -> 1agpg181 + H+ + ocdcea  (periplasm)

40. ijo1366_ECOLI_1193_LPLIPAL1G181pp
   1agpg181 + H2O -> H+ + g3pg + ocdcea  (periplasm)

41. ijo1366_ECOLI_1219_CLPNH120pp
   H2O + clpn120 -> H+ + pa120 + pg120  (periplasm)

42. ijo1366_ECOLI_1277_PLIPA2A120pp
   H2O + pa120 -> 1ddecg3p + H+ + ddca  (periplasm)

43. ijo1366_ECOLI_1194_LPLIPAL1A120pp
   1ddecg3p + H2O -> H+ + glyc3p + ddca  (periplasm)

44. ijo1366_ECOLI_1278_PLIPA1A120pp
   H2O + pa120 -> 2ddecg3p + ddca  (periplasm)

45. ijo1366_ECOLI_1276_PAPA120pp
   H2O + pa120 -> 12dgr120 + Phosphate  (periplasm)

46. ijo1366_ECOLI_1311_PLIPA2G120pp
   H2O + pg120 -> 1agpg120 + H+ + ddca  (periplasm)

47. ijo1366_ECOLI_1187_LPLIPAL1G120pp
   1agpg120 + H2O -> H+ + ddca + g3pg  (periplasm)

48. ijo1366_ECOLI_1312_PLIPA1G120pp
   H2O + pg120 -> 2agpg120 + H+ + ddca  (periplasm)

49. ijo1366_ECOLI_1224_CLPNH180pp
   H2O + clpn180 -> H+ + pa180 + pg180  (periplasm)

50. ijo1366_ECOLI_1292_PLIPA2A180pp
   H2O + pa180 -> 1odecg3p + H+ + ocdca  (periplasm)

51. ijo1366_ECOLI_1198_LPLIPAL1A180pp
   1odecg3p + H2O -> H+ + glyc3p + ocdca  (periplasm)

52. ijo1366_ECOLI_1293_PLIPA1A180pp
   H2O + pa180 -> 2odecg3p + ocdca  (periplasm)

53. ijo1366_ECOLI_1291_PAPA180pp
   H2O + pa180 -> 12dgr180 + Phosphate  (periplasm)

54. ijo1366_ECOLI_1322_PLIPA1G180pp
   H2O + pg180 -> 2agpg180 + H+ + ocdca  (periplasm)

55. ijo1366_ECOLI_1321_PLIPA2G180pp
   H2O + pg180 -> 1agpg180 + H+ + ocdca  (periplasm)

56. ijo1366_ECOLI_1192_LPLIPAL1G180pp
   1agpg180 + H2O -> H+ + ocdca + g3pg  (periplasm)

57. ijo1366_ECOLI_1221_CLPNH141pp
   H2O + clpn141 -> H+ + pa141 + pg141  (periplasm)

58. ijo1366_ECOLI_1282_PAPA141pp
   H2O + pa141 -> 12dgr141 + Phosphate  (periplasm)

59. ijo1366_ECOLI_1283_PLIPA2A141pp
   H2O + pa141 -> 1tdec7eg3p + H+ + ttdcea  (periplasm)

60. ijo1366_ECOLI_1199_LPLIPAL1A141pp
   1tdec7eg3p + H2O -> H+ + glyc3p + ttdcea  (periplasm)

61. ijo1366_ECOLI_1284_PLIPA1A141pp
   H2O + pa141 -> 2tdec7eg3p + ttdcea  (periplasm)

62. ijo1366_ECOLI_1316_PLIPA1G141pp
   H2O + pg141 -> 2agpg141 + H+ + ttdcea  (periplasm)

63. ijo1366_ECOLI_1315_PLIPA2G141pp
   H2O + pg141 -> 1agpg141 + H+ + ttdcea  (periplasm)

64. ijo1366_ECOLI_1189_LPLIPAL1G141pp
   1agpg141 + H2O -> H+ + g3pg + ttdcea  (periplasm)

65. ijo1366_ECOLI_1220_CLPNH140pp
   H2O + clpn140 -> H+ + pa140 + pg140  (periplasm)

66. ijo1366_ECOLI_1279_PAPA140pp
   H2O + pa140 -> 12dgr140 + Phosphate  (periplasm)

67. ijo1366_ECOLI_1281_PLIPA1A140pp
   H2O + pa140 -> 2tdecg3p + ttdca  (periplasm)

68. ijo1366_ECOLI_1280_PLIPA2A140pp
   H2O + pa140 -> 1tdecg3p + H+ + ttdca  (periplasm)

69. ijo1366_ECOLI_1200_LPLIPAL1A140pp
   1tdecg3p + H2O -> H+ + glyc3p + ttdca  (periplasm)

70. ijo1366_ECOLI_1313_PLIPA2G140pp
   H2O + pg140 -> 1agpg140 + H+ + ttdca  (periplasm)

71. ijo1366_ECOLI_1188_LPLIPAL1G140pp
   1agpg140 + H2O -> H+ + g3pg + ttdca  (periplasm)

72. ijo1366_ECOLI_1314_PLIPA1G140pp
   H2O + pg140 -> 2agpg140 + H+ + ttdca  (periplasm)

73. ijo1366_ECOLI_1275_TYROXDApp
   H2O + O2 + tym -> h2o2 + nh4 + 4hoxpacd  (periplasm)

74. ijo1366_ECOLI_1307_PLIPA2E180pp
   H2O + pe180 -> 1agpe180 + H+ + ocdca  (periplasm)

75. ijo1366_ECOLI_1185_LPLIPAL1E180pp
   1agpe180 + H2O -> H+ + Glycerophosphoethanolamine + ocdca  (periplasm)

76. ijo1366_ECOLI_1244_GPDDA2pp
   H2O + Glycerophosphoethanolamine -> H+ + glyc3p + etha  (periplasm)

77. ijo1366_ECOLI_1217_ARGDCpp
   arg-L + H+ -> co2 + agm  (periplasm)

78. ijo1366_ECOLI_1299_PLIPA2E140pp
   H2O + pe140 -> 1agpe140 + H+ + ttdca  (periplasm)

79. ijo1366_ECOLI_1181_LPLIPAL1E140pp
   1agpe140 + H2O -> H+ + Glycerophosphoethanolamine + ttdca  (periplasm)

80. ijo1366_ECOLI_1334_R5PPpp
   H2O + r5p -> Phosphate + rib-D  (periplasm)

81. ijo1366_ECOLI_1255_NTP3pp
   H2O + gtp -> Phosphate + gdp + H+  (periplasm)

82. ijo1366_ECOLI_2083_LIPAHTex
   h + hdca + lipa -> h2o + halipa  (extracellular space)

83. ijo1366_ECOLI_1353_MCTP1App
   murein5p5p -> ala-D + murein5px4p  (periplasm)

84. ECOLI_1_Biomass
   H2O [cytosol] + ATP [cytosol] + NAD [cytosol] + NADP [cytosol] + CoA [cytosol] + FAD [cytosol] + Pyridoxal phosphate [cytosol] + S-Adenosyl-L-methionine [cytosol] + Fe2+ [cytosol] + L-Glutamate [cytosol] + Heme [cytosol] + Manganese [cytosol] + Glycine [cytosol] + Zn2+ [cytosol] + L-Alanine [cytosol] + GTP [cytosol] + L-Lysine [cytosol] + L-Aspartate [cytosol] + Sulfate [cytosol] + L-Arginine [cytosol] + CTP [cytosol] + L-Glutamine [cytosol] + L-Serine [cytosol] + TPP [cytosol] + L-Methionine [cytosol] + UTP [cytosol] + Ca2+ [cytosol] + L-Tryptophan [cytosol] + L-Phenylalanine [cytosol] + L-Tyrosine [cytosol] + L-Cysteine [cytosol] + Tetrahydrofolate [cytosol] + C00115 [cytosol] + L-Leucine [cytosol] + dATP [cytosol] + L-Histidine [cytosol] + 5-10-Methylenetetrahydrofolate [cytosol] + L-Proline [cytosol] + L-Asparagine [cytosol] + Co2+ [cytosol] + L-Valine [cytosol] + L-Threonine [cytosol] + 10-Formyltetrahydrofolate [cytosol] + K+ [cytosol] + Riboflavin [cytosol] + dGTP [cytosol] + Mg [cytosol] + L-Isoleucine [cytosol] + dCTP [cytosol] + TTP [cytosol] + Siroheme [cytosol] + NH3 [cytosol] + C03543 [cytosol] + 2-Octaprenyl-6-hydroxyphenol [cytosol] + kdo2-lipid iva [extracellular space] + Molybdate [cytosol] + cu2 [cytosol] + fe3 [cytosol] + murein5px4p [periplasm] + Phosphatidylethanolamine (dihexadecanoyl, n-C16:0) [cytosol] + pe160 [periplasm] + Phosphatidylethanolamine (dihexadec-9enoyl, n-C16:1) [cytosol] + pe161 [periplasm] -> ADP [cytosol] + Phosphate [cytosol] + PPi [cytosol] + H+ [cytosol]

85. ijo1366_ECOLI_1271_MLDCP1App
   H2O + murein5px4p -> alaala + murein3px4p  (periplasm)

86. ijo1366_ECOLI_1259_MDDEP2pp
   H2O + murein3px4p -> murein4p3p  (periplasm)

87. ijo1366_ECOLI_1350_MLTGY2pp
   murein4p3p -> anhgm3p + anhgm4p  (periplasm)

88. ijo1366_ECOLI_1214_AGM3PApp
   H2O + anhgm3p -> LalaDgluMdap + anhgm  (periplasm)

89. ijo1366_ECOLI_1216_AGM4PApp
   H2O + anhgm4p -> LalaDgluMdapDala + anhgm  (periplasm)

90. ijo1366_ECOLI_1346_4PCPpp
   H2O + LalaDgluMdapDala -> ala-D + LalaDgluMdap  (periplasm)

91. ijo1366_ECOLI_1215_AGM4PCPpp
   H2O + anhgm4p -> ala-D + anhgm3p  (periplasm)

92. ijo1366_ECOLI_1260_MLDCP2Bpp
   H2O + murein4p3p -> ala-D + murein3p3p  (periplasm)

93. ijo1366_ECOLI_1349_MLTGY3pp
   murein3p3p -> 2 anhgm3p  (periplasm)

94. ijo1366_ECOLI_1272_MDDEP3pp
   H2O + murein5px4p -> murein5p4p  (periplasm)

95. ijo1366_ECOLI_1265_MDDCP4pp
   H2O + murein5p4p -> ala-D + murein4p4p  (periplasm)

96. ijo1366_ECOLI_1351_MLTGY1pp
   murein4p4p -> 2 anhgm4p  (periplasm)

97. ijo1366_ECOLI_1261_MLDCP1Bpp
   H2O + murein4p4p -> ala-D + murein4p3p  (periplasm)

98. ijo1366_ECOLI_1270_MDDCP1pp
   H2O + murein5px4p -> ala-D + murein4px4p  (periplasm)

99. ijo1366_ECOLI_1262_MDDEP1pp
   H2O + murein4px4p -> murein4p4p  (periplasm)

100. E. coli biomass objective function (iJO1366) - core - with 53.95 GAM estimate
   2.6e-05 [2Fe-2S] iron-sulfur cluster [cytosol] + 0.00026 [4Fe-4S] iron-sulfur cluster [cytosol] + 48.6015 H2O [cytosol] + 54.1248 ATP [cytosol] + 0.001831 NAD [cytosol] + 0.000447 NADP [cytosol] + 0.000576 CoA [cytosol] + 0.000223 FAD [cytosol] + 0.000223 Pyridoxal phosphate [cytosol] + 0.000223 S-Adenosyl-L-methionine [cytosol] + 0.006715 Fe2+ [cytosol] + 0.26316 L-Glutamate [cytosol] + 0.000223 Heme [cytosol] + 0.000691 Manganese [cytosol] + 0.612638 Glycine [cytosol] + 0.000341 Zn2+ [cytosol] + 0.513689 L-Alanine [cytosol] + 0.215096 GTP [cytosol] + 0.343161 L-Lysine [cytosol] + 0.241055 L-Aspartate [cytosol] + 0.004338 Sulfate [cytosol] + 0.295792 L-Arginine [cytosol] + 0.133508 CTP [cytosol] + 0.26316 L-Glutamine [cytosol] + 0.215792 L-Serine [cytosol] + 0.000223 TPP [cytosol] + 0.153686 L-Methionine [cytosol] + 0.144104 UTP [cytosol] + 0.005205 Ca2+ [cytosol] + 0.056843 L-Tryptophan [cytosol] + 0.185265 L-Phenylalanine [cytosol] + 0.137896 L-Tyrosine [cytosol] + 0.09158 L-Cysteine [cytosol] + 0.000223 Tetrahydrofolate [cytosol] + 2e-06 btn [cytosol] + 0.450531 L-Leucine [cytosol] + 0.026166 dATP [cytosol] + 0.094738 L-Histidine [cytosol] + 0.000223 5-10-Methylenetetrahydrofolate [cytosol] + 0.221055 L-Proline [cytosol] + 0.241055 L-Asparagine [cytosol] + 2.5e-05 Co2+ [cytosol] + 0.423162 L-Valine [cytosol] + 0.253687 L-Threonine [cytosol] + 0.000223 10-Formyltetrahydrofolate [cytosol] + 0.195193 K+ [cytosol] + 0.000223 Riboflavin [cytosol] + 0.027017 dGTP [cytosol] + 0.000323 ni2 [cytosol] + 0.008675 Mg [cytosol] + 0.290529 L-Isoleucine [cytosol] + 0.027017 dCTP [cytosol] + 0.026166 TTP [cytosol] + 0.005205 cl [cytosol] + 0.000223 Siroheme [cytosol] + 0.013013 NH3 [cytosol] + 5.5e-05 udcpdp [cytosol] + 0.000223 2-Octaprenyl-6-hydroxyphenol [cytosol] + 0.019456 kdo2-lipid iva [extracellular space] + 7e-06 Molybdate [cytosol] + 0.000122 Bis-molybdopterin guanine dinucleotide [cytosol] + 0.000709 cu2 [cytosol] + 0.007808 fe3 [cytosol] + 0.013894 murein5px4p [periplasm] + 0.017868 Phosphatidylethanolamine (dihexadecanoyl, n-C16:0) [cytosol] + 0.045946 pe160 [periplasm] + 0.054154 Phosphatidylethanolamine (dihexadec-9enoyl, n-C16:1) [cytosol] + 0.02106 pe161 [periplasm] -> 53.95 ADP [cytosol] + 53.9457 Phosphate [cytosol] + 0.773903 PPi [cytosol] + 53.95 H+ [cytosol]

101. ijo1366_ECOLI_1239_NTD1pp
   H2O + dump -> Phosphate + duri  (periplasm)

102. ijo1366_ECOLI_1179_AAMYLpp
   14glucan -> malthx  (periplasm)

103. ijo1366_ECOLI_1298_PLIPA1E120pp
   H2O + pe120 -> 2agpe120 + H+ + ddca  (periplasm)

104. ECOLI_2080_FE3HOXexs
   fe3 + fe3hox-un -> fe3hox  (extracellular space)

105. ijo1366_ECOLI_1203_23PDE9pp
   H2O + 23cgmp -> H+ + 3gmp  (periplasm)

106. ijo1366_ECOLI_1207_3NTD9pp
   H2O + 3gmp -> Phosphate + gsn  (periplasm)

107. ijo1366_ECOLI_1337_TYRPpp
   H2O + tyrp -> Phosphate + tyr-L  (periplasm)

108. ijo1366_ECOLI_1246_GPDDA5pp
   H2O + g3pi -> H+ + glyc3p + inost  (periplasm)

109. ijo1366_ECOLI_1218_ASNNpp
   H2O + asn-L -> asp-L + nh4  (periplasm)

110. ijo1366_ECOLI_1235_42A12BOOXpp
   H2O + O2 + dopa -> h2o2 + nh4 + 34dhpac  (periplasm)

111. ijo1366_ECOLI_1253_NTD9pp
   H2O + gmp -> Phosphate + gsn  (periplasm)

112. ijo1366_ECOLI_1202_23PDE4pp
   H2O + 23ccmp -> H+ + 3cmp  (periplasm)

113. ijo1366_ECOLI_1206_3NTD4pp
   H2O + 3cmp -> Phosphate + cytd  (periplasm)

114. ijo1366_ECOLI_1213_NTD7pp
   H2O + amp -> Phosphate + adn  (periplasm)

115. ijo1366_ECOLI_2078_CPGNexs
   cpgn-un + fe3 -> cpgn  (extracellular space)

116. ijo1366_ECOLI_1303_PLIPA2E160pp
   H2O + pe160 -> 1agpe160 + H+ + hdca  (periplasm)

117. ijo1366_ECOLI_1183_LPLIPAL1E160pp
   1agpe160 + H2O -> H+ + hdca + Glycerophosphoethanolamine  (periplasm)

118. ijo1366_ECOLI_1340_UACGALPpp
   H2O + udpacgal -> 2 H+ + ump + acgal1p  (periplasm)

119. ijo1366_ECOLI_1344_NTD2pp
   H2O + ump -> Phosphate + uri  (periplasm)

120. ijo1366_ECOLI_1209_ACGAL1PPpp
   H2O + acgal1p -> Phosphate + acgal  (periplasm)

121. ijo1366_ECOLI_1267_MLDCP2App
   H2O + murein5p5p -> alaala + murein5p3p  (periplasm)

122. ijo1366_ECOLI_1264_MDDCP5pp
   H2O + murein5p3p -> ala-D + murein4p3p  (periplasm)

123. ijo1366_ECOLI_1348_PETNT181pp
   lipa + pe181 -> 12dgr181 + enlipa  (periplasm)

124. ijo1366_ECOLI_1204_23PDE2pp
   H2O + 23cump -> H+ + 3ump  (periplasm)

125. ijo1366_ECOLI_1208_3NTD2pp
   H2O + 3ump -> Phosphate + uri  (periplasm)

126. ijo1366_ECOLI_1254_GTHRDHpp
   H2O + gthrd -> glu-L + cgly  (periplasm)

127. ijo1366_ECOLI_1176_CU1Opp
   O2 + 4 H+ + 4 cu -> 2 H2O + 4 cu2  (periplasm)

128. ijo1366_ECOLI_1266_MDDCP3pp
   H2O + murein5p5p -> ala-D + murein5p4p  (periplasm)

129. ijo1366_ECOLI_1335_PTHRpp
   H2O + thrp -> Phosphate + thr-L  (periplasm)

130. ijo1366_ECOLI_1234_NTD12pp
   H2O + dimp -> Phosphate + din  (periplasm)

131. ijo1366_ECOLI_1247_GPDDA3pp
   H2O + g3ps -> ser-L + H+ + glyc3p  (periplasm)

132. ijo1366_ECOLI_2079_FEENTERexs
   enter + fe3 -> feenter  (extracellular space)

133. ijo1366_ECOLI_1355_MCTP2App
   murein5p5p5p -> 2 ala-D + murein5px4px4p  (periplasm)

134. ijo1366_ECOLI_1273_MDDCP2pp
   H2O + murein5px4px4p -> ala-D + murein4px4px4p  (periplasm)

135. ijo1366_ECOLI_1263_MDDEP4pp
   H2O + murein4px4px4p -> murein4px4p4p  (periplasm)

136. ijo1366_ECOLI_1352_MLTGY4pp
   murein4px4p4p -> anhgm4p + murein4px4p  (periplasm)

137. ijo1366_ECOLI_1306_PLIPA1E161pp
   H2O + pe161 -> 2agpe161 + H+ + hdcea  (periplasm)

138. ijo1366_ECOLI_1226_NTD4pp
   H2O + cmp -> Phosphate + cytd  (periplasm)

139. ijo1366_ECOLI_1310_PLIPA1E181pp
   H2O + pe181 -> 2agpe181 + H+ + ocdcea  (periplasm)

140. ijo1366_ECOLI_1305_PLIPA2E161pp
   H2O + pe161 -> 1agpe161 + H+ + hdcea  (periplasm)

141. ijo1366_ECOLI_1184_LPLIPAL1E161pp
   1agpe161 + H2O -> H+ + Glycerophosphoethanolamine + hdcea  (periplasm)

142. ijo1366_ECOLI_1178_PHYTSpp
   6 H2O + minohp -> 6 Phosphate + inost  (periplasm)

143. ijo1366_ECOLI_1257_LACZpp
   H2O + LACT -> glc-D + gal  (periplasm)

144. ijo1366_ECOLI_1229_LA4NTpp
   colipa + uLa4n -> udcpp + acolipa  (periplasm)

145. ijo1366_ECOLI_1243_GPDDA1pp
   H2O + g3pc -> H+ + glyc3p + chol  (periplasm)

146. ijo1366_ECOLI_1342_UDPGALPpp
   H2O + udpgal -> 2 H+ + ump + gal1p  (periplasm)

147. ijo1366_ECOLI_1249_GAL1PPpp
   H2O + gal1p -> Phosphate + gal  (periplasm)

148. ijo1366_ECOLI_1330_PGPP180pp
   H2O + pgp180 -> Phosphate + pg180  (periplasm)

149. ijo1366_ECOLI_1297_PLIPA2E120pp
   H2O + pe120 -> 1agpe120 + H+ + ddca  (periplasm)

150. ijo1366_ECOLI_1180_LPLIPAL1E120pp
   1agpe120 + H2O -> H+ + Glycerophosphoethanolamine + ddca  (periplasm)

151. ijo1366_ECOLI_1248_GALM2pp
   gal-bD -> gal  (periplasm)

152. ijo1366_ECOLI_1300_PLIPA1E140pp
   H2O + pe140 -> 2agpe140 + H+ + ttdca  (periplasm)

153. ijo1366_ECOLI_1341_UDPGPpp
   H2O + udpg -> 2 H+ + g1p + ump  (periplasm)

154. ijo1366_ECOLI_1242_G1PPpp
   H2O + g1p -> Phosphate + glc-D  (periplasm)

155. ijo1366_ECOLI_1343_UGLCURPpp
   H2O + udpglcur -> 2 H+ + ump + glcur1p  (periplasm)

156. ijo1366_ECOLI_1250_GUR1PPpp
   H2O + glcur1p -> Phosphate + glcur  (periplasm)

157. ijo1366_ECOLI_1301_PLIPA2E141pp
   H2O + pe141 -> 1agpe141 + H+ + ttdcea  (periplasm)

158. ijo1366_ECOLI_1182_LPLIPAL1E141pp
   1agpe141 + H2O -> H+ + Glycerophosphoethanolamine + ttdcea  (periplasm)

159. ijo1366_ECOLI_2077_LIPAHT2ex
   h + hdca + colipa -> h2o + hacolipa  (extracellular space)

160. ijo1366_ECOLI_1231_NTD6pp
   H2O + dAMP -> Phosphate + dad-2  (periplasm)

161. ijo1366_ECOLI_1354_MCTP1Bpp
   murein5p5p -> alaala + murein5px3p  (periplasm)

162. ijo1366_ECOLI_1268_MLDCP3App
   H2O + murein5px3p -> alaala + murein3px3p  (periplasm)

163. ijo1366_ECOLI_1258_MLDEP1pp
   H2O + murein3px3p -> murein3p3p  (periplasm)

164. ijo1366_ECOLI_1269_MLDEP2pp
   H2O + murein5px3p -> murein5p3p  (periplasm)

165. ECOLI_2081_FECRMexs
   fe3 + fecrm-un -> fecrm  (extracellular space)

166. ijo1366_ECOLI_1331_PGPP181pp
   H2O + pgp181 -> Phosphate + pg181  (periplasm)

167. ijo1366_ECOLI_1238_NTD5pp
   H2O + dtmp -> Phosphate + thymd  (periplasm)

168. ECOLI_1175_ECAP1pp
   2 unagamuf -> H+ + C03543 + eca2und  (periplasm)

169. ECOLI_1339_UDCPDPpp
   H2O + C03543 -> Phosphate + H+ + udcpp  (periplasm)

170. ECOLI_1240_ECAP2pp
   eca2und + unagamuf -> H+ + C03543 + eca3und  (periplasm)

171. ECOLI_1241_ECAP3pp
   eca3und + unagamuf -> H+ + C03543 + eca4und  (periplasm)

172. ECOLI_1227_ECA4OALpp
   colipa + eca4und -> H+ + C03543 + eca4colipa  (periplasm)

173. Enterobacterial common antigen (x4) O-antigen ligase (periplasm)
   colipa + eca4und -> H+ + eca4colipa + Undecaprenyl diphosphate; C04574  (periplasm)

174. Lipid A core kinase (periplasm)
   colipa + Undecaprenyl diphosphate; C04574 -> udcpp + Core oligosaccharide lipid A diphosphate  (periplasm)

175. Undecaprenyl-diphosphatase (periplasm)
   H2O + Undecaprenyl diphosphate; C04574 -> Phosphate + H+ + udcpp  (periplasm)

176. Enterobacterial common antigen polymerase (periplasm)
   eca3und + unagamuf -> H+ + eca4und + Undecaprenyl diphosphate; C04574  (periplasm)

177. Enterobacterial common antigen polymerase (periplasm)
   eca2und + unagamuf -> H+ + eca3und + Undecaprenyl diphosphate; C04574  (periplasm)

178. ijo1366_ECOLI_1325_PGPP120pp
   H2O + pgp120 -> Phosphate + pg120  (periplasm)

179. ijo1366_ECOLI_1309_PLIPA2E181pp
   H2O + pe181 -> 1agpe181 + H+ + ocdcea  (periplasm)

180. ijo1366_ECOLI_1186_LPLIPAL1E181pp
   1agpe181 + H2O -> H+ + Glycerophosphoethanolamine + ocdcea  (periplasm)

181. ijo1366_ECOLI_1302_PLIPA1E141pp
   H2O + pe141 -> 2agpe141 + H+ + ttdcea  (periplasm)

182. ijo1366_ECOLI_1338_UACGAMPpp
   H2O + uacgam -> 2 H+ + ump + acgam1p  (periplasm)

183. ijo1366_ECOLI_1210_ACGAM1PPpp
   H2O + acgam1p -> Phosphate + acgam  (periplasm)

184. ijo1366_ECOLI_1336_TREHpp
   H2O + tre -> 2 glc-D  (periplasm)

185. ijo1366_ECOLI_1329_PGPP161pp
   H2O + pgp161 -> Phosphate + pg161  (periplasm)

186. ijo1366_ECOLI_1201_23PDE7pp
   H2O + 23camp -> H+ + 3amp  (periplasm)

187. ijo1366_ECOLI_1205_3NTD7pp
   H2O + 3amp -> Phosphate + adn  (periplasm)

188. ijo1366_ECOLI_1256_NTD11pp
   H2O + imp -> Phosphate + ins  (periplasm)

189. ijo1366_ECOLI_1326_PGPP140pp
   H2O + pgp140 -> Phosphate + pg140  (periplasm)

190. ijo1366_ECOLI_1328_PGPP160pp
   H2O + pgp160 -> Phosphate + pg160  (periplasm)

191. ijo1366_ECOLI_1332_PPTHpp
   H2O + ppt -> Phosphate + h2  (periplasm)

192. ECOLI_2076_ARBTNexs
   arbtn + fe3 -> arbtn  (extracellular space)

193. ijo1366_ECOLI_1333_PSP_Lpp
   H2O + pser-L -> Phosphate + ser-L  (periplasm)

194. ijo1366_ECOLI_1304_PLIPA1E160pp
   H2O + pe160 -> 2agpe160 + H+ + hdca  (periplasm)

195. ijo1366_ECOLI_1230_CYANSTpp
   tsul + cyan -> H+ + so3 + tcynt  (periplasm)

196. ijo1366_ECOLI_1327_PGPP141pp
   H2O + pgp141 -> Phosphate + pg141  (periplasm)

197. ijo1366_ECOLI_1347_PETNT161pp
   lipa + pe161 -> 12dgr161 + enlipa  (periplasm)

198. ECOLI_2082_FEOXAMexs
   fe3 + feoxam-un -> feoxam  (extracellular space)

199. ijo1366_ECOLI_1345_NTD10pp
   H2O + xmp -> Phosphate + xtsn  (periplasm)

200. Aerobactin Fe-loading reaction (spontaneous)
   arbtn + fe3 -> Aerobactin  (extracellular space)

201. Enterobacterial common antigen polymerase (periplasm)
   2 unagamuf -> H+ + eca2und + Undecaprenyl diphosphate; C04574  (periplasm)

202. Fe(III) hydroxamate Fe-loading reaction (spontaneaous)
   fe3 + fe3hox-un -> fe3hox  (extracellular space)

203. Ferrichrome Fe(III)-loading reaction (spontaneous)
   fe3 + fecrm-un -> fecrm  (extracellular space)

204. Ferroxamine Fe3-loading reaction (spontaneous)
   fe3 + feoxam-un -> feoxam  (extracellular space)

205. (S)-3-(Imidazol-5-yl)lactate:NADP+ oxidoreductase
   NADP + (S)-3-(Imidazol-5-yl)lactate <-> NADPH + H+ + Imidazole pyruvate  (cytosol)

206. (S)-3-(Imidazol-5-yl)lactate:NAD+ oxidoreductase
   NAD + (S)-3-(Imidazol-5-yl)lactate <-> NADH + H+ + Imidazole pyruvate  (cytosol)

207. ijo1366_ECOLI_442_ASPO6
   O2 + L-Aspartate -> H2O2 + H+ + iasp  (cytosol)

208. ijo1366_ECOLI_688_QULNS
   Glycerone-phosphate + iasp -> 2 H2O + Phosphate + quln  (cytosol)

209. ijo1366_ECOLI_33_NNDPR
   2 H+ + PRPP + quln -> CO2 + PPi + Nicotinate ribonucleotide  (cytosol)

210. ijo1366_ECOLI_519_NNATr
   ATP + H+ + Nicotinate ribonucleotide <-> PPi + dnad  (cytosol)

211. ijo1366_ECOLI_472_NADS1
   ATP + dnad + NH3 -> NAD + PPi + AMP + H+  (cytosol)

212. ATP:thymidine 5'-phosphotransferase
   AMP + thymd <-> adn + dtmp  (cytosol)

213. ijo1366_ECOLI_476_DTMPK
   ATP + dtmp <-> ADP + dTDP  (cytosol)

214. ijo1366_ECOLI_475_NDPK4
   ATP + dTDP <-> ADP + TTP  (cytosol)

215. ijo1366_ECOLI_718_G1PTT
   H+ + Glucose-1-phosphate + TTP -> PPi + dtdpglu  (cytosol)

216. N-(Carboxyaminomethyl)urea aminohydrolase
   N-(Carboxyaminomethyl)urea <-> CO2 + N-(Aminomethyl)urea  (cytosol)

217. ijo1366_ECOLI_1153_THRD_L
   L-Threonine -> 2-Oxobutyrate + NH3  (cytosol)

218. ijo1366_ECOLI_159_ACHBS
   Pyruvate + H+ + 2-Oxobutyrate -> CO2 + 2ahbut  (cytosol)

219. ijo1366_ECOLI_123_KARA2
   NADPH + H+ + 2ahbut <-> NADP + 23dhmp  (cytosol)

220. ijo1366_ECOLI_71_DHAD2
   23dhmp -> H2O + 3mop  (cytosol)

221. Valine:(S)-3-methyl-2-oxopentanoate aminotransferase
   L-Valine + 3mop <-> 3mob + L-Isoleucine  (cytosol)

222. Valine-pyruvate aminotransferase
   L-Alanine + 3mob <-> Pyruvate + L-Valine  (cytosol)

223. ijo1366_ECOLI_445_DHDPS
   Pyruvate + aspsa -> 2 H2O + H+ + 23dhdp  (cytosol)

224. ijo1366_ECOLI_68_DHDPRy
   NADPH + H+ + 23dhdp -> NADP + thdp  (cytosol)

225. ijo1366_ECOLI_1019_THDPS
   H2O + Succinyl-CoA + thdp -> CoA + sl2a6o  (cytosol)

226. ijo1366_ECOLI_374_SDPTA
   2-Oxoglutarate + sl26da <-> L-Glutamate + sl2a6o  (cytosol)

227. ijo1366_ECOLI_821_GLUDC
   L-Glutamate + H+ -> CO2 + 4abut  (cytosol)

228. ijo1366_ECOLI_501_GLU5K
   ATP + L-Glutamate -> ADP + glu5p  (cytosol)

229. ijo1366_ECOLI_502_GLNS
   ATP + L-Glutamate + NH3 -> ADP + Phosphate + L-Glutamine + H+  (cytosol)

230. ijo1366_ECOLI_819_IG3PS
   L-Glutamine + prlp -> L-Glutamate + H+ + eig3p + aicar  (cytosol)

231. ijo1366_ECOLI_370_ILETA
   2-Oxoglutarate + L-Isoleucine <-> L-Glutamate + 3mop  (cytosol)

232. ijo1366_ECOLI_825_UDPKAAT
   L-Glutamate + UDP-4-keto-pyranose <-> 2-Oxoglutarate + Uridine 5''-diphospho-{beta}-4-deoxy-4-amino-L-arabinose  (cytosol)